One subsystem of SRR9222236.asm1 (Gibbons-Lab/2021_microbiome_course_data), a genome-scale metabolic model of an organism or community that the file does not name: 54 reactions and 43 genes.
The model file names no subsystems; reactions are grouped by the subsystem or pathway that their identifiers have in BiGG, VMH, KEGG or MetaCyc, so a group may be only a fragment of its pathway.

1. L arabinitol transport via passive diffusion
   L Arabinitol [extracellular space] <=> L Arabinitol [cytosol]

2. Acetaldehyde reversible transport
   Acetaldehyde [extracellular space] <=> Acetaldehyde [cytosol]
   Genes: none (spontaneous)

3. N-acetyl-D-mannosamine transport via PTS
   N-Acetyl-D-mannosamine [extracellular space] + Phosphoenolpyruvate [cytosol] => N-Acetyl-D-mannosamine 6-phosphate [cytosol] + Pyruvate [cytosol]
   Genes: k79_16_36 or (k79_39_22 and k79_39_23)

4. N-acetylneuraminate proton symport
   N-Acetylneuraminate [extracellular space] + H+ [extracellular space] => N-Acetylneuraminate [cytosol] + H+ [cytosol]
   Genes: k79_126_44

5. L alanine reversible transport via proton symport
   L-Alanine [extracellular space] + H+ [extracellular space] => L-Alanine [cytosol] + H+ [cytosol]
   Genes: k79_83_37 or k79_99_52

6. Alanine-Sodium symporter
   L-Alanine [extracellular space] + Sodium [extracellular space] => L-Alanine [cytosol] + Sodium [cytosol]
   Genes: k79_119_122 or k79_24_40 or k79_83_37 or k79_99_52

7. L-asparagine transport in via sodium symport
   L-Asparagine [extracellular space] + Sodium [extracellular space] => L-Asparagine [cytosol] + Sodium [cytosol]
   Genes: k79_119_122 or k79_24_40

8. Benzoate transport (diffusion)
   Benzoate [extracellular space] <=> Benzoate [cytosol]
   Genes: none (spontaneous)

9. CAATPS
   ATP [cytosol] + 2 Calcium [cytosol] + H2O [cytosol] => ADP [cytosol] + 2 Calcium [extracellular space] + H+ [extracellular space] + Phosphate [cytosol]
   Genes: k79_13_37

10. CO2 transporter via diffusion
   CO2 [extracellular space] <=> CO2 [cytosol]
   Genes: none (spontaneous)

11. L cysteine reversible transport via proton symport
   L-Cysteine [extracellular space] + H+ [extracellular space] => L-Cysteine [cytosol] + H+ [cytosol]
   Genes: k79_99_57

12. Cytidine transport in via sodium symport
   Cytidine [extracellular space] + Sodium [extracellular space] => Cytidine [cytosol] + Sodium [cytosol]
   Genes: k79_17_71

13. Deoxyadenosine transport in via proton symport
   Deoxyadenosine [extracellular space] + H+ [extracellular space] => Deoxyadenosine [cytosol] + H+ [cytosol]
   Genes: k79_17_71

14. Deoxycytidine transport in via proton symport
   Deoxycytidine [extracellular space] + H+ [extracellular space] => Deoxycytidine [cytosol] + H+ [cytosol]
   Genes: k79_17_71

15. Deoxyguanosine transport in via proton symport
   Deoxyguanosine [extracellular space] + H+ [extracellular space] => Deoxyguanosine [cytosol] + H+ [cytosol]
   Genes: k79_17_71

16. Deoxyinosine transport in via proton symport
   Deoxyinosine [extracellular space] + H+ [extracellular space] => Deoxyinosine [cytosol] + H+ [cytosol]
   Genes: k79_17_71

17. Deoxyribose transport via ABC system
   ATP [cytosol] + Deoxyribose [extracellular space] + H2O [cytosol] => ADP [cytosol] + Deoxyribose [cytosol] + H+ [cytosol] + Phosphate [cytosol]
   Genes: k79_108_28

18. Deoxyuridine transport in via proton symport
   Deoxyuridine [extracellular space] + H+ [extracellular space] => Deoxyuridine [cytosol] + H+ [cytosol]
   Genes: k79_17_71

19. Ethanolamine transport via diffusion  extracellular
   Ethanolamine [extracellular space] <=> Ethanolamine [cytosol]
   Genes: k79_99_30

20. Iron  II  transport
   Fe2+ [extracellular space] => Fe2+ [cytosol]
   Genes: k79_16_30 or k79_17_85 or k79_25_2 or k79_25_3 or k79_25_4 or k79_68_70 or k79_99_62

21. Transport of N-Formimidoyl-L-Glutamate
   N-Formimidoyl-L-glutamate [cytosol] <=> N-Formimidoyl-L-glutamate [extracellular space]

22. Formate transport via diffusion
   Formate [cytosol] => Formate [extracellular space]
   Genes: k79_119_103

23. Fructose transport via PEP:Pyr PTS (f6p generating)
   D-Fructose [extracellular space] + Phosphoenolpyruvate [cytosol] => D-Fructose 6-phosphate [cytosol] + Pyruvate [cytosol]
   Genes: k79_127_30 or k79_23_30 or k79_83_79 or (k79_22_10 and k79_22_11) or (k79_83_78 and k79_83_80) or (k79_83_79 and k79_83_80) or (k79_83_78 and k79_83_79 and k79_83_80)

24. Fumarate transport via proton symport (2 H)
   Fumarate [extracellular space] + 2 H+ [extracellular space] => Fumarate [cytosol] + 2 H+ [cytosol]
   Genes: k79_99_57

25. Glycoaldehydye reversible transport
   Glycolaldehyde [extracellular space] <=> Glycolaldehyde [cytosol]

26. Glycolate transport via diffusion
   Glycolate [extracellular space] <=> Glycolate [cytosol]

27. Glycine reversible transport via proton symport
   Glycine [extracellular space] + H+ [extracellular space] => Glycine [cytosol] + H+ [cytosol]
   Genes: k79_83_37 or k79_99_52

28. Glycine transport via sodium symport
   Glycine [extracellular space] + Sodium [extracellular space] => Glycine [cytosol] + Sodium [cytosol]
   Genes: k79_119_122 or k79_24_40 or k79_99_52

29. Guanine transport
   Guanine [extracellular space] <=> Guanine [cytosol]
   Genes: k79_16_42

30. Guanine reversible transport via proton symport
   Guanine [extracellular space] + H+ [extracellular space] => Guanine [cytosol] + H+ [cytosol]
   Genes: k79_42_8

31. H2O transport via diffusion
   H2O [extracellular space] <=> H2O [cytosol]
   Genes: none (spontaneous)

32. Hypoxanthine reversible transport via proton symport
   H+ [extracellular space] + Hypoxanthine [extracellular space] => H+ [cytosol] + Hypoxanthine [cytosol]
   Genes: k79_42_8

33. Potassium reversible transport  via proton symport
   H+ [extracellular space] + Potassium [extracellular space] => H+ [cytosol] + Potassium [cytosol]
   Genes: k79_23_56 or (k79_23_56 and k79_89_3) or (k79_32_93 and k79_89_3)

34. Maltotetraose transport via ABC system, EC 3.6.3
   ATP [cytosol] + H2O [cytosol] + Maltotetraose [extracellular space] => ADP [cytosol] + H+ [cytosol] + Maltotetraose [cytosol] + Phosphate [cytosol]
   Genes: k79_3_2 and k79_3_3

35. Maltose transport in via proton symport
   H+ [extracellular space] + Maltose [extracellular space] => H+ [cytosol] + Maltose [cytosol]
   Genes: k79_126_44

36. Malate transport via proton symport (2 H)
   2 H+ [extracellular space] + L-Malate [extracellular space] => 2 H+ [cytosol] + L-Malate [cytosol]
   Genes: k79_99_57

37. D mannose transport in via proton symport
   H+ [extracellular space] + D-Mannose [extracellular space] => H+ [cytosol] + D-Mannose [cytosol]
   Genes: k79_126_44

38. Sodium proton antiporter  HNA is 11
   H+ [extracellular space] + Sodium [cytosol] => H+ [cytosol] + Sodium [extracellular space]
   Genes: k79_129_22 or k79_133_39 or k79_13_29 or k79_49_32

39. Ammonia reversible transport
   Ammonium [extracellular space] <=> Ammonium [cytosol]
   Genes: k79_132_24

40. NMN permease
   NMN [extracellular space] => NMN [cytosol]
   Genes: k79_121_2

41. Nmntp
   H+ [extracellular space] + NMN [extracellular space] => H+ [cytosol] + NMN [cytosol]
   Genes: k79_121_2

42. NO transport (diffusion)
   Nitric oxide [extracellular space] <=> Nitric oxide [cytosol]

43. Octadecenoate  n C181  transport in via uniport
   Octadecenoate (n-C18:1) [extracellular space] <=> Octadecenoate (n-C18:1) [cytosol]

44. Phenylacetaldehyde transport  extracellular
   Phenylacetaldehyde [cytosol] <=> Phenylacetaldehyde [extracellular space]

45. Heme transport
   Protoheme [extracellular space] <=> Protoheme [cytosol]

46. Pyridoxine transport via diffusion
   Pyridoxine [extracellular space] <=> Pyridoxine [cytosol]

47. Spermidine transport in via proton antiport
   H+ [extracellular space] + Spermidine [cytosol] => H+ [cytosol] + Spermidine [extracellular space]

48. Succinate transport via proton symport
   H+ [extracellular space] + Succinate [extracellular space] => H+ [cytosol] + Succinate [cytosol]
   Genes: k79_99_57

49. Sucrose transport in via proton symport
   H+ [extracellular space] + Sucrose [extracellular space] => H+ [cytosol] + Sucrose [cytosol]
   Genes: k79_126_44

50. Thymidine transport in via sodium symport
   Sodium [extracellular space] + Thymidine [extracellular space] => Sodium [cytosol] + Thymidine [cytosol]
   Genes: k79_17_71

51. Thymine reversible transport via facilated diffusion
   Thymine [extracellular space] <=> Thymine [cytosol]
   Genes: k79_16_42

52. Uracil transport via facilated diffusion
   Uracil [extracellular space] <=> Uracil [cytosol]
   Genes: k79_16_42 or k79_42_24

53. Uridine transport in via proton symport
   H+ [extracellular space] + Uridine [extracellular space] => H+ [cytosol] + Uridine [cytosol]
   Genes: k79_17_71

54. D xylose reversible transport
   D-Xylose [extracellular space] <=> D-Xylose [cytosol]
   Genes: k79_107_30 or (k79_83_78 and k79_83_80)

Genes: k79_16_36, k79_39_22, k79_39_23, k79_126_44, k79_83_37, k79_99_52, k79_119_122, k79_24_40, k79_13_37, k79_99_57, k79_17_71, k79_108_28, k79_99_30, k79_16_30, k79_17_85, k79_25_2, k79_25_3, k79_25_4, k79_68_70, k79_99_62, k79_119_103, k79_127_30, k79_23_30, k79_83_79, k79_22_10, k79_22_11, k79_83_78, k79_83_80, k79_16_42, k79_42_8, k79_23_56, k79_89_3, k79_32_93, k79_3_2, k79_3_3, k79_129_22, k79_133_39, k79_13_29, k79_49_32, k79_132_24, k79_121_2, k79_42_24, k79_107_30

Subsystem: Transport, extracellular